# Cardiolipin Biosynthesis CL(16:0/18:3(9Z,12Z,15Z)/18:3(9Z,12Z,15Z)/20:0) (SMP0081176, PW082192)

Organism: Arabidopsis thaliana
Category: Metabolite Pathway / Metabolic

## Summary
Cardiolipin (CL) is an important component of the inner mitochondrial membrane, and it is essential for the optimal function of numerous enzymes that are involved in mitochondrial energy metabolism (Wikipedia). Cardiolipin biosynthesis occurs mainly in the mitochondria. All membrane-localized enzymes are coloured dark green in the image. First, dihydroxyacetone phosphate (or glycerone phosphate) from glycolysis is used by the chloroplastic enzyme glycerol-3-phosphate dehydrogenase [NAD(+)] to synthesize sn-glycerol 3-phosphate. Second, the mitochondrial enzyme glycerol-3-phosphate acyltransferase esterifies an acyl-group to the sn-1 position of sn-glycerol 3-phosphate to form 1-acyl-sn-glycerol 3-phosphate (lysophosphatidic acid or LPA). Third, the enzyme 1-acyl-sn-glycerol-3-phosphate acyltransferase converts LPA into phosphatidic acid (PA or 1,2-diacyl-sn-glycerol 3-phosphate) by esterifying an acyl-group to the sn-2 position of the glycerol backbone. PA is then transferred to the inner mitochondrial membrane to continue cardiolipin synthesis. Fourth, magnesium-dependent phosphatidate cytidylyltransferase catalyzes the conversion of PA into CDP-diacylglycerol. Fifth, CDP-diacylglycerol--glycerol-3-phosphate 3-phosphatidyltransferase synthesizes phosphatidylglycerophosphate (PGP). Sixth, phosphatidylglycerophosphatase and protein-tyrosine phosphatase dephosphorylates PGP to form phosphatidylglycerol (PG). Last, cardiolipin synthase catalyzes the synthesis of cardiolipin by transferring a phosphatidyl group from a second CDP-diacylglycerol to PG. It requires a divalent metal cation cofactor.

## Reactions
1. NADH + Dihydroxyacetone phosphate + Hydrogen Ion => NAD + Glycerol 3-phosphate; catalysed by Glycerol-3-phosphate dehydrogenase [NAD(+)], chloroplastic (DHAPRD)
2. Palmityl-CoA + Glycerol 3-phosphate => Coenzyme A + LPA(16:0/0:0); catalysed by glycerol-3-phosphate acyltransferase 1 (GPAT1)
3. alpha-Linolenoyl-CoA + LPA(16:0/0:0) => Coenzyme A + PA(16:0/18:3(9Z,12Z,15Z)); catalysed by 1-acyl-sn-glycerol-3-phosphate acyltransferase 3 (LPAT3)
4. Transport: PA(16:0/18:3(9Z,12Z,15Z)) [Mitochondrial Outer Membrane] => PA(16:0/18:3(9Z,12Z,15Z)) [Mitochondrial Inner Membrane]
5. PA(16:0/18:3(9Z,12Z,15Z)) + Cytidine triphosphate => CDP-DG(16:0/18:3(9Z,12Z,15Z)) + Pyrophosphate; catalysed by Phosphatidate cytidylyltransferase 1 (CDS1); EC 2.7.7.41
6. CDP-DG(16:0/18:3(9Z,12Z,15Z)) + Glycerol 3-phosphate => Cytidine monophosphate + PGP(16:0/18:3(9Z,12Z,15Z)); catalysed by CDP-diacylglycerol--glycerol-3-phosphate 3-phosphatidyltransferase 1, chloroplastic (PGP1); EC 2.7.8.5
7. Water + PGP(16:0/18:3(9Z,12Z,15Z)) => PG(16:0/18:3(9Z,12Z,15Z)) + Phosphate; catalysed by Putative dual specificity protein phosphatase DSP8 (AT2G35680)
8. CDP-DG(18:3(9Z,12Z,15Z)/20:0) + PG(16:0/18:3(9Z,12Z,15Z)) => Cytidine monophosphate + CL(16:0/18:3(9Z,12Z,15Z)/18:3(9Z,12Z,15Z)/20:0); catalysed by Cardiolipin synthase (CMP-forming), mitochondrial (CLS)

## Linked pathways
Glycolysis via Dihydroxyacetone phosphate

## Proteins
Cardiolipin synthase (CMP-forming), mitochondrial (CLS, Q93YW7); Phosphatidate cytidylyltransferase 1 (CDS1, O04928); 1-acyl-sn-glycerol-3-phosphate acyltransferase 3 (LPAT3, Q9SYC8); Putative dual specificity protein phosphatase DSP8 (AT2G35680, Q9ZQP1); glycerol-3-phosphate acyltransferase 1 (GPAT1, Q9SHJ5); CDP-diacylglycerol--glycerol-3-phosphate 3-phosphatidyltransferase 1, chloroplastic (PGP1, O80952); Glycerol-3-phosphate dehydrogenase [NAD(+)] 1, chloroplastic (DHAPRD, Q9SCX9)

## Metabolites
CDP-DG(16:0/18:3(9Z,12Z,15Z)); CDP-DG(18:3(9Z,12Z,15Z)/20:0); CL(16:0/18:3(9Z,12Z,15Z)/18:3(9Z,12Z,15Z)/20:0); Coenzyme A; Cytidine monophosphate; Cytidine triphosphate; Dihydroxyacetone phosphate; Glycerol 3-phosphate; Hydrogen Ion; LPA(16:0/0:0); NAD; NADH; PA(16:0/18:3(9Z,12Z,15Z)); PG(16:0/18:3(9Z,12Z,15Z)); PGP(16:0/18:3(9Z,12Z,15Z)); Palmityl-CoA; Phosphate; Pyrophosphate; Water; alpha-Linolenoyl-CoA

## References
PMID 22409430, PMID 22303259, PMID 9628582, PMID 27862469, PMID 14593172, PMID 12897259, PMID 11130712, PMID 14993207, PMID 9085581, PMID 12068104, PMID 10617197